Pyruvate metabolism in an organism or community that the file does not name
Subsystem of P1_F2 (Mvgnu/glyclact), a genome-scale metabolic model of an organism or community that the file does not name. It holds 18 reactions and 28 genes.
The model file names no subsystems; reactions are grouped by the subsystem or pathway that their identifiers have in BiGG, VMH, KEGG or MetaCyc, so a group may be only a fragment of its pathway.

reaction | equation | compartment | EC | gene rule | PMID
Acetate kinase | Acetate + ATP <-> Acetyl phosphate + ADP | cytosol | 2.7.2.1, 2.7.2.15 | HKFHAEKI_00063 or HKFHAEKI_00619 or HKFHAEKI_02097 | -
Phosphotransacetylase | Acetyl-CoA + Phosphate <-> Acetyl phosphate + CoA | cytosol | 2.3.1.8 | HKFHAEKI_00062 | -
Acetyl-CoA synthetase | Acetate + ATP + CoA -> Acetyl-CoA + AMP + Diphosphate | cytosol | 6.2.1.1 | HKFHAEKI_04116 | -
Acetaldehyde dehydrogenase (acetylating) | Acetaldehyde + CoA + NAD+ <-> Acetyl-CoA + H+ + NADH | cytosol | 1.2.1.10 | HKFHAEKI_03370 | -
Aldose reductase (acetol) | Acetol cytosol + H+ + NADPH -> (S)-Propane-1,2-diol + NADP+ | cytosol | - | - | -
(S)-Malate:(acceptor) oxidoreductase | FAD + L-Malate -> FADH2 + Oxaloacetate | cytosol | 1.1.5.4 | HKFHAEKI_00123 | -
Oxaloacetate decarboxylase | H+ + Oxaloacetate -> CO2 + Pyruvate | cytosol | 1.1.1.38, 1.1.1.40, 4.1.1.3 | HKFHAEKI_00618 | -
D3AIBT | D-3-Amino-isobutanoate + Pyruvate <-> 2-Methyl-3-oxopropanoate + L-Alanine | cytosol | - | - | -
D-lactate dehydrogenase | D-Lactate + NAD+ <-> H+ + NADH + Pyruvate | cytosol | 1.1.1.28 | HKFHAEKI_00184 or HKFHAEKI_04563 | -
Pyruvate formate lyase | CoA + Pyruvate -> Acetyl-CoA + Formate | cytosol | 2.3.1.54 | HKFHAEKI_01562 or (HKFHAEKI_01119 and HKFHAEKI_01120) or (HKFHAEKI_01120 and HKFHAEKI_02096) or (HKFHAEKI_01120 and HKFHAEKI_03760) or (HKFHAEKI_01220 and HKFHAEKI_01221) or (HKFHAEKI_01119 and HKFHAEKI_01120 and HKFHAEKI_03760) | -
Pyruvate flavodoxin oxidoreductase | CoA + Flavodoxin (oxidized) - obsolete + H+ + Pyruvate -> Acetyl-CoA + CO2 + Flavodoxin (reduced) - obsolete | cytosol | 1.2.7.-, 1.2.7.1 | (HKFHAEKI_01869 and HKFHAEKI_02955) or (HKFHAEKI_02955 and HKFHAEKI_03721) | -
Pyruvate decarboxylase | H+ + Pyruvate -> Acetaldehyde + CO2 | cytosol | 4.1.1.1 | HKFHAEKI_00007 | -
Alcohol dehydrogenase  reverse rxn  acetaldehyde   ethanol | Acetaldehyde + H+ + NADH <-> Ethanol + NAD+ | cytosol | 1.1.1.1, 1.1.1.71 | HKFHAEKI_02897 or HKFHAEKI_03434 | -
Alcohol dehydrogenase (ethanol) | Ethanol + NAD+ <-> Acetaldehyde + H+ + NADH | cytosol | 1.1.1.1, 1.1.1.71 | HKFHAEKI_03017 or HKFHAEKI_03158 or HKFHAEKI_03370 | -
Sodium transport out via ABC system | ATP [cytosol] + H2O [cytosol] + Sodium [cytosol] -> ADP [cytosol] + H+ [cytosol] + Sodium [extracellular space] + Phosphate [cytosol] | several | 3.6.3.15, 3.6.3.7 | HKFHAEKI_01410 | -
GLYCS_I | Reduced glutathione + Methylglyoxal -> (R)-S-Lactoylglutathione | cytosol | - | HKFHAEKI_01096 | -
GLYCS_II | H2O + (R)-S-Lactoylglutathione -> Reduced glutathione + H+ + L-Lactate | cytosol | - | HKFHAEKI_02523 | -
D-Lactaldehyde NAD+ oxidoreductase (glutathione-formylating) | Reduced glutathione + D-Lactaldehyde + NAD+ <-> H+ + (R)-S-Lactoylglutathione + NADH | cytosol | - | - | -